Transporting system in Priestia megaterium (part 1 of 2)
Subsystem of Bacillus megaterium genome scale-model (spabinger/memosys), a genome-scale metabolic model of Priestia megaterium. It holds 197 reactions and 244 genes.

1. Dipeptide transport via ABC system (gly-asp) (RxnBME0860)
   H2O [cytoplasm] + ATP [cytoplasm] + gly-asp-L(e) [extracellular] → H+ [cytoplasm] + ADP [cytoplasm] + Orthophosphate [cytoplasm] + gly-asp-L [cytoplasm]
   Genes: BMWSH_3748 and BMWSH_3749 and BMWSH_3750 and BMWSH_3751

2. Dipeptide transport via ABC system (ala-asp) (RxnBME0861)
   H2O [cytoplasm] + ATP [cytoplasm] + ala-L-asp-L(e) [extracellular] → H+ [cytoplasm] + ADP [cytoplasm] + Orthophosphate [cytoplasm] + ala-L-asp-L [cytoplasm]
   Genes: BMWSH_3748 and BMWSH_3749 and BMWSH_3750 and BMWSH_3751

3. Dipeptide transport via ABC system (ala-thr) (RxnBME0862)
   H2O [cytoplasm] + ATP [cytoplasm] + ala-L-Thr-L(e) [extracellular] → H+ [cytoplasm] + ADP [cytoplasm] + Orthophosphate [cytoplasm] + ala-L-Thr-L [cytoplasm]
   Genes: BMWSH_3748 and BMWSH_3749 and BMWSH_3750 and BMWSH_3751

4. Dipeptide transport via ABC system (gly-pro) (RxnBME0863)
   H2O [cytoplasm] + ATP [cytoplasm] + gly-pro-L(e) [extracellular] → H+ [cytoplasm] + ADP [cytoplasm] + Orthophosphate [cytoplasm] + gly-pro-L [cytoplasm]
   Genes: BMWSH_3748 and BMWSH_3749 and BMWSH_3750 and BMWSH_3751

5. Dipeptide transport via ABC system (gly-asn) (RxnBME0864)
   H2O [cytoplasm] + ATP [cytoplasm] + gly-asn-L(e) [extracellular] → H+ [cytoplasm] + ADP [cytoplasm] + Orthophosphate [cytoplasm] + gly-asn-L [cytoplasm]
   Genes: BMWSH_3748 and BMWSH_3749 and BMWSH_3750 and BMWSH_3751

6. Dipeptide transport via ABC system (gly-met) (RxnBME0865)
   H2O [cytoplasm] + ATP [cytoplasm] + Gly-Met(e) [extracellular] → H+ [cytoplasm] + ADP [cytoplasm] + Orthophosphate [cytoplasm] + Gly-Met [cytoplasm]
   Genes: BMWSH_3748 and BMWSH_3749 and BMWSH_3750 and BMWSH_3751

7. Dipeptide transport via ABC system (met-ala) (RxnBME0866)
   H2O [cytoplasm] + ATP [cytoplasm] + met-L-ala-L(e) [extracellular] → H+ [cytoplasm] + ADP [cytoplasm] + Orthophosphate [cytoplasm] + met-L-ala-L [cytoplasm]
   Genes: BMWSH_3748 and BMWSH_3749 and BMWSH_3750 and BMWSH_3751

8. Dipeptide transport via ABC system (ala-leu) (RxnBME0867)
   H2O [cytoplasm] + ATP [cytoplasm] + Ala-Leu(e) [extracellular] → H+ [cytoplasm] + ADP [cytoplasm] + Orthophosphate [cytoplasm] + Ala-Leu [cytoplasm]
   Genes: BMWSH_3748 and BMWSH_3749 and BMWSH_3750 and BMWSH_3751

9. Dipeptide transport via ABC system (gly-tyr) (RxnBME0868)
   H2O [cytoplasm] + ATP [cytoplasm] + Gly-Tyr(e) [extracellular] → H+ [cytoplasm] + ADP [cytoplasm] + Orthophosphate [cytoplasm] + Gly-Tyr [cytoplasm]
   Genes: BMWSH_3748 and BMWSH_3749 and BMWSH_3750 and BMWSH_3751

10. Dipeptide transport via ABC system (gly-cys) (RxnBME0869)
   H2O [cytoplasm] + ATP [cytoplasm] + Gly-Cys(e) [extracellular] → H+ [cytoplasm] + ADP [cytoplasm] + Orthophosphate [cytoplasm] + Cys-Gly [cytoplasm]
   Genes: BMWSH_3748 and BMWSH_3749 and BMWSH_3750 and BMWSH_3751

11. Dipeptide transport via ABC system (gly-glu) (RxnBME0870)
   H2O [cytoplasm] + ATP [cytoplasm] + gly-glu-L(e) [extracellular] → H+ [cytoplasm] + ADP [cytoplasm] + Orthophosphate [cytoplasm] + gly-glu-L [cytoplasm]
   Genes: BMWSH_3748 and BMWSH_3749 and BMWSH_3750 and BMWSH_3751

12. Dipeptide transport via ABC system (ala-glu) (RxnBME0871)
   H2O [cytoplasm] + ATP [cytoplasm] + ala-L-glu-L(e) [extracellular] → H+ [cytoplasm] + ADP [cytoplasm] + Orthophosphate [cytoplasm] + ala-L-glu-L [cytoplasm]
   Genes: BMWSH_3748 and BMWSH_3749 and BMWSH_3750 and BMWSH_3751

13. Dipeptide transport via ABC system (gly-gln) (RxnBME0872)
   H2O [cytoplasm] + ATP [cytoplasm] + Gly-Gln(e) [extracellular] → H+ [cytoplasm] + ADP [cytoplasm] + Orthophosphate [cytoplasm] + Gly-Gln [cytoplasm]
   Genes: BMWSH_3748 and BMWSH_3749 and BMWSH_3750 and BMWSH_3751

14. Dipeptide transport via ABC system (ala-gln) (RxnBME0873)
   H2O [cytoplasm] + ATP [cytoplasm] + Ala-Gln(e) [extracellular] → H+ [cytoplasm] + ADP [cytoplasm] + Orthophosphate [cytoplasm] + Ala-Gln [cytoplasm]
   Genes: BMWSH_3748 and BMWSH_3749 and BMWSH_3750 and BMWSH_3751

15. Dipeptide transport via ABC system (ala-his) (RxnBME0874)
   H2O [cytoplasm] + ATP [cytoplasm] + Ala-His(e) [extracellular] → H+ [cytoplasm] + ADP [cytoplasm] + Orthophosphate [cytoplasm] + Ala-His [cytoplasm]
   Genes: BMWSH_3748 and BMWSH_3749 and BMWSH_3750 and BMWSH_3751

16. Dipeptide transport via ABC system (ala-gly) (RxnBME0875)
   H2O [cytoplasm] + ATP [cytoplasm] + L-alanylglycine(e) [extracellular] → H+ [cytoplasm] + ADP [cytoplasm] + Orthophosphate [cytoplasm] + L-alanylglycine [cytoplasm]
   Genes: BMWSH_3748 and BMWSH_3749 and BMWSH_3750 and BMWSH_3751

17. Gly-Phe ABC transporters (RxnBME0876)
   H2O [cytoplasm] + ATP [cytoplasm] + Gly-Phe(e) [extracellular] → H+ [cytoplasm] + ADP [cytoplasm] + Orthophosphate [cytoplasm] + Gly-Phe [cytoplasm]
   Genes: BMWSH_3748 and BMWSH_3749 and BMWSH_3750 and BMWSH_3751

18. Gly-Leu ABC transporters (RxnBME0877)
   H2O [cytoplasm] + ATP [cytoplasm] + Gly-Leu(e) [extracellular] → H+ [cytoplasm] + ADP [cytoplasm] + Orthophosphate [cytoplasm] + Gly-Leu [cytoplasm]
   Genes: BMWSH_3748 and BMWSH_3749 and BMWSH_3750 and BMWSH_3751

19. Maltose-ABC transport (RxnBME0878)
   H2O [cytoplasm] + ATP [cytoplasm] + Maltose(e) [extracellular] → H+ [cytoplasm] + ADP [cytoplasm] + Orthophosphate [cytoplasm] + Maltose [cytoplasm]
   Genes: BMWSH_4673 and BMWSH_2444 and (BMWSH_2394 or BMWSH_2445) and (BMWSH_2395 or BMWSH_2446)

20. D-Glucose-ABC transport (RxnBME0879)
   H2O [cytoplasm] + ATP [cytoplasm] + D-Glucose(e) [extracellular] → H+ [cytoplasm] + ADP [cytoplasm] + Orthophosphate [cytoplasm] + D-Glucose [cytoplasm]
   Genes: BMWSH_4673 and BMWSH_2444 and (BMWSH_2394 or BMWSH_2445) and (BMWSH_2395 or BMWSH_2446)

21. L-Arabinose-ABC transport (RxnBME0880)
   H2O [cytoplasm] + ATP [cytoplasm] + L-Arabinose(e) [extracellular] → H+ [cytoplasm] + ADP [cytoplasm] + Orthophosphate [cytoplasm] + L-Arabinose [cytoplasm]
   Genes: (BMWSH_4673 and BMWSH_2444 and (BMWSH_2394 or BMWSH_2445) and (BMWSH_2395 or BMWSH_2446)) or (BMWSH_4311 and BMWSH_4312 and BMWSH_4313)

22. L-arabinose transport via proton symport (RxnBME0962)
   H+(e) [extracellular] + L-Arabinose(e) [extracellular] ⇌ H+ [cytoplasm] + L-Arabinose [cytoplasm]
   Genes: BMWSH_0043

23. Lactose-ABC transport (RxnBME0881)
   H2O [cytoplasm] + ATP [cytoplasm] + Lactose(e) [extracellular] → H+ [cytoplasm] + ADP [cytoplasm] + Orthophosphate [cytoplasm] + Lactose [cytoplasm]
   Genes: BMWSH_4311 and BMWSH_4312 and BMWSH_4313

24. Sulfate-ABC transport (RxnBME0882)
   H2O [cytoplasm] + ATP [cytoplasm] + Sulfate(e) [extracellular] → H+ [cytoplasm] + ADP [cytoplasm] + Orthophosphate [cytoplasm] + Sulfate [cytoplasm]
   Genes: BMWSH_3130 and BMWSH_3131 and BMWSH_3133 and BMWSH_3134

25. sn-Glycerol ABC transport (RxnBME0883)
   H2O [cytoplasm] + ATP [cytoplasm] + sn-Glycerol 3-phosphate(e) [extracellular] → H+ [cytoplasm] + ADP [cytoplasm] + Orthophosphate [cytoplasm] + sn-Glycerol 3-phosphate [cytoplasm]
   Genes: BMWSH_4783 and BMWSH_4781 and BMWSH_4782 and BMWSH_4780

26. D-Ribose ABC transport (RxnBME0884)
   H2O [cytoplasm] + ATP [cytoplasm] + D-Ribose(e) [extracellular] → H+ [cytoplasm] + ADP [cytoplasm] + Orthophosphate [cytoplasm] + D-Ribose [cytoplasm]
   Genes: BMWSH_4317 and BMWSH_4318 and BMWSH_4319 and BMWSH_4320

27. Deoxyribose transport via ABC system (RxnBME0885)
   H2O [cytoplasm] + ATP [cytoplasm] + Deoxyribose(e) [extracellular] → H+ [cytoplasm] + ADP [cytoplasm] + Orthophosphate [cytoplasm] + Deoxyribose [cytoplasm]
   Genes: BMWSH_4317 and BMWSH_4318 and BMWSH_4319 and BMWSH_4320

28. Thiosulfate-ABC transport (RxnBME0886)
   H2O [cytoplasm] + ATP [cytoplasm] + Thiosulfate(e) [extracellular] → H+ [cytoplasm] + ADP [cytoplasm] + Orthophosphate [cytoplasm] + Thiosulfate [cytoplasm]
   Genes: BMWSH_3130 and BMWSH_3131 and BMWSH_3133 and BMWSH_3134

29. 4-Amino-5-hydroxymethyl-2-methylpyrimidine-ABC transport (RxnBME0887)
   H2O [cytoplasm] + ATP [cytoplasm] + 4-Amino-5-hydroxymethyl-2-methylpyrimidine [extracellular] → H+ [cytoplasm] + ADP [cytoplasm] + Orthophosphate [cytoplasm] + 4-Amino-5-hydroxymethyl-2-methylpyrimidine [cytoplasm]
   Genes: BMWSH_4353 and BMWSH_4355 and BMWSH_4356

30. Glycine betaine-ABC transport (RxnBME0888)
   H2O [cytoplasm] + ATP [cytoplasm] + Glycine betaine [extracellular] → H+ [cytoplasm] + ADP [cytoplasm] + Orthophosphate [cytoplasm] + Glycine betaine [cytoplasm]
   Genes: BMWSH_4383 and (BMWSH_4384 or BMWSH_3686) and (BMWSH_4382 or BMWSH_3685)

31. L-Proline-ABC transport (RxnBME0889)
   H2O [cytoplasm] + ATP [cytoplasm] + L-Proline(e) [extracellular] → H+ [cytoplasm] + ADP [cytoplasm] + Orthophosphate [cytoplasm] + L-Proline [cytoplasm]
   Genes: BMWSH_4383 and (BMWSH_4384 or BMWSH_3686) and (BMWSH_4382 or BMWSH_3685)

32. L-proline transport in via proton symport (RxnBME1009)
   H+(e) [extracellular] + L-Proline(e) [extracellular] ⇌ H+ [cytoplasm] + L-Proline [cytoplasm]
   Genes: BMWSH_0172 or (BMWSH_1776 or BMWSH_3180)

33. Choline-ABC transport (RxnBME0890)
   H2O [cytoplasm] + ATP [cytoplasm] + Choline [extracellular] → H+ [cytoplasm] + ADP [cytoplasm] + Orthophosphate [cytoplasm] + Choline [cytoplasm]
   Genes: BMWSH_4383 and (BMWSH_4384 or BMWSH_3686) and (BMWSH_4382 or BMWSH_3685)

34. D-Methionine-ABC transport (RxnBME0892)
   H2O [cytoplasm] + ATP [cytoplasm] + D-Methionine(e) [extracellular] → H+ [cytoplasm] + ADP [cytoplasm] + Orthophosphate [cytoplasm] + D-Methionine [cytoplasm]
   Genes: (BMWSH_0275 or BMWSH_4372 or BMWSH_3629 or BMWSH_3626) and (BMWSH_0276 or BMWSH_3625 or BMWSH_3628 or BMWSH_4373) and (BMWSH_0277 or BMWSH_4374 or BMWSH_3630 or BMWSH_3624 or BMWSH_3627)

35. Ferrichrome ABC transport (RxnBME0894)
   H2O [cytoplasm] + ATP [cytoplasm] + Ferrichrome(e) [extracellular] → H+ [cytoplasm] + ADP [cytoplasm] + Orthophosphate [cytoplasm] + Ferrichrome [cytoplasm]
   Genes: (BMWSH_0259 or BMWSH_2764 or BMWSH_3287 or BMWSH_3701 or BMWSH_3737 or BMWSH_4367) and (BMWSH_0260 or BMWSH_0261 or BMWSH_1983 or BMWSH_1984 or BMWSH_2243 or BMWSH_3702 or BMWSH_3703 or BMWSH_3735 or BMWSH_3736 or BMWSH_4365 or BMWSH_4366) and (BMWSH_0262 or BMWSH_2244 or BMWSH_3071 or BMWSH_3700 or BMWSH_3734)

36. methanesulfonate transport via ABC system (RxnBME0897)
   H2O [cytoplasm] + ATP [cytoplasm] + Methanesulfonic acid(e) [extracellular] → H+ [cytoplasm] + ADP [cytoplasm] + Orthophosphate [cytoplasm] + Methanesulfonic acid [cytoplasm]
   Genes: (BMWSH_0536 or BMWSH_1677 or BMWSH_1680) and (BMWSH_0537 or BMWSH_1673) and BMWSH_1674

37. butanesulfonate transport via ABC system (RxnBME0898)
   H2O [cytoplasm] + ATP [cytoplasm] + butanesulfonate(e) [extracellular] → H+ [cytoplasm] + ADP [cytoplasm] + Orthophosphate [cytoplasm] + butanesulfonate [cytoplasm]
   Genes: (BMWSH_0536 or BMWSH_1677 or BMWSH_1680) and (BMWSH_0537 or BMWSH_1673) and BMWSH_1674

38. hexanesulfonate transport via ABC system (RxnBME0899)
   H2O [cytoplasm] + ATP [cytoplasm] + hexanesulfonate(e) [extracellular] → H+ [cytoplasm] + ADP [cytoplasm] + Orthophosphate [cytoplasm] + hexanesulfonate [cytoplasm]
   Genes: (BMWSH_0536 or BMWSH_1677 or BMWSH_1680) and (BMWSH_0537 or BMWSH_1673) and BMWSH_1674

39. ethanesulfonate transport via ABC system (RxnBME0900)
   H2O [cytoplasm] + ATP [cytoplasm] + ethanesulfonate(e) [extracellular] → H+ [cytoplasm] + ADP [cytoplasm] + Orthophosphate [cytoplasm] + ethanesulfonate [cytoplasm]
   Genes: (BMWSH_0536 or BMWSH_1677 or BMWSH_1680) and (BMWSH_0537 or BMWSH_1673) and BMWSH_1674

40. sulfoacetate transport via ABC system (RxnBME0901)
   H2O [cytoplasm] + ATP [cytoplasm] + Sulfoacetate(e) [extracellular] → H+ [cytoplasm] + ADP [cytoplasm] + Orthophosphate [cytoplasm] + Sulfoacetate [cytoplasm]
   Genes: (BMWSH_0536 or BMWSH_1677 or BMWSH_1680) and (BMWSH_0537 or BMWSH_1673) and BMWSH_1674

41. Spermidine-ABC transport (RxnBME0902)
   H2O [cytoplasm] + ATP [cytoplasm] + Spermidine(e) [extracellular] → H+ [cytoplasm] + ADP [cytoplasm] + Orthophosphate [cytoplasm] + Spermidine [cytoplasm]
   Genes: peg.5089 and peg.5091 and BMWSH_5021 and BMWSH_5023

42. Putrescine-ABC transport (RxnBME0903)
   H2O [cytoplasm] + ATP [cytoplasm] + Putrescine(e) [extracellular] → H+ [cytoplasm] + ADP [cytoplasm] + Orthophosphate [cytoplasm] + Putrescine [cytoplasm]
   Genes: peg.5089 and peg.5091 and BMWSH_5021 and BMWSH_5023

43. PTS system, glucose-specific IIA component (RxnBME0904), EC 2.7.1.69
   Phosphoenolpyruvate [cytoplasm] + D-Glucose(e) [extracellular] → Pyruvate [cytoplasm] + D-Glucose 6-phosphate [cytoplasm]
   Genes: BMWSH_0061 or BMWSH_1207 or BMWSH_3929

44. pyruvate reversible transport via proton symport (RxnBME0981)
   H+(e) [extracellular] + Pyruvate [extracellular] ⇌ Pyruvate [cytoplasm] + H+ [cytoplasm]

45. Protein-N(pai)-phosphohistidine:sugar N(pai)-phosphotransferase (RxnBME0905), EC 2.7.1.69
   Phosphoenolpyruvate [cytoplasm] + N-Acetylmuramate(e) [extracellular] → Pyruvate [cytoplasm] + N-Acetylmuramic acid 6-phosphate [cytoplasm]
   Genes: BMWSH_1207

46. Protein-N(pai)-phosphohistidine:sugar N(pai)-phosphotransferase (RxnBME0906), EC 2.7.1.69
   Phosphoenolpyruvate [cytoplasm] + Arbutin(e) [extracellular] → Pyruvate [cytoplasm] + Arbutin 6-phosphate [cytoplasm]
   Genes: BMWSH_1207

47. Protein-N(pai)-phosphohistidine:sugar N(pai)-phosphotransferase (RxnBME0907), EC 2.7.1.69
   Phosphoenolpyruvate [cytoplasm] + Salicin(e) [extracellular] → Pyruvate [cytoplasm] + Salicin 6-phosphate [cytoplasm]
   Genes: BMWSH_1207

48. PTS system, fructose-specific IIC component (RxnBME0908), EC 2.7.1.69
   Phosphoenolpyruvate [cytoplasm] + D-Fructose(e) [extracellular] → Pyruvate [cytoplasm] + D-Fructose 1-phosphate [cytoplasm]
   Genes: BMWSH_3118

49. PTS system, mannitol-specific IIC component (RxnBME0909), EC 2.7.1.69
   Phosphoenolpyruvate [cytoplasm] + Mannitol(e) [extracellular] → Pyruvate [cytoplasm] + D-Mannitol 1-phosphate [cytoplasm]
   Genes: BMWSH_5031

50. PTS system, mannose-specific IIA component (RxnBME0910), EC 2.7.1.69
   Phosphoenolpyruvate [cytoplasm] + D-Mannose(e) [extracellular] → Pyruvate [cytoplasm] + D-Mannose 6-phosphate [cytoplasm]
   Genes: BMWSH_3636 and BMWSH_3637 and peg.3692 and peg.3693

51. PTS system, D-glucosamine-specific IIB component (RxnBME0911), EC 2.7.1.69
   Phosphoenolpyruvate [cytoplasm] + D-Glucosamine(e) [extracellular] → Pyruvate [cytoplasm] + D-Glucosamine 6-phosphate [cytoplasm]
   Genes: BMWSH_3929

52. PTS system, N-acetylglucosamine-specific IIC component (RxnBME0912), EC 2.7.1.69
   Phosphoenolpyruvate [cytoplasm] + N-Acetyl-D-glucosamine(e) [extracellular] → Pyruvate [cytoplasm] + N-Acetyl-D-glucosamine 6-phosphate [cytoplasm]
   Genes: BMWSH_4064

53. PTS system, sucrose-specific IIB component (RxnBME0913), EC 2.7.1.69
   Phosphoenolpyruvate [cytoplasm] + Sucrose(e) [extracellular] → Pyruvate [cytoplasm] + Sucrose 6-phosphate [cytoplasm]
   Genes: BMWSH_1492 or BMWSH_1209

54. PTS system, trehalose-specific IIC component (RxnBME0914), EC 2.7.1.69
   Phosphoenolpyruvate [cytoplasm] + alpha,alpha-Trehalose(e) [extracellular] → Pyruvate [cytoplasm] + Trehalose 6-phosphate [cytoplasm]
   Genes: BMWSH_1207 and BMWSH_4287

55. Protein-N(pai)-phosphohistidine:sugar N(pai)-phosphotransferase (RxnBME0915), EC 2.7.1.69
   Phosphoenolpyruvate [cytoplasm] + N-Acetyl-D-galactosamine(e) [extracellular] → Pyruvate [cytoplasm] + N-Acetyl-D-galactosamine 6-phosphate [cytoplasm]

56. Protein-N(pai)-phosphohistidine:sugar N(pai)-phosphotransferase (RxnBME0916), EC 2.7.1.69
   Phosphoenolpyruvate [cytoplasm] + D-Galactosamine(e) [extracellular] → Pyruvate [cytoplasm] + D-Galactosamine 6-phosphate [cytoplasm]

57. Protein-N(pai)-phosphohistidine:sugar N(pai)-phosphotransferase (RxnBME0917), EC 2.7.1.69
   Phosphoenolpyruvate [cytoplasm] + Lactose(e) [extracellular] → Pyruvate [cytoplasm] + Lactose 6-phosphate [cytoplasm]

58. CO2 transport via diffusion (RxnBME0918)
   CO2(e) [extracellular] ⇌ CO2 [cytoplasm]

59. H2O transport via diffusion (RxnBME0919)
   H2O [cytoplasm] ⇌ H2O(e) [extracellular]

60. O2 transport via diffusion (RxnBME0920)
   O2(e) [extracellular] ⇌ O2 [cytoplasm]

61. Urea transport via facilitate diffusion (RxnBME0921)
   Urea(e) [extracellular] ⇌ Urea [cytoplasm]

62. Ammonia transport via diffusion (RxnBME0922)
   Ammonia [extracellular] ⇌ Ammonia [cytoplasm]
   Genes: BMWSH_2591 or BMWSH_2260

63. chlorideion transport out via diffusion (RxnBME0923)
   Chloride(e) [extracellular] ⇌ Chloride [cytoplasm]

64. magnesium transport in/out via permease (no H+) (RxnBME0928)
   Magnesium(e) [extracellular] ⇌ Magnesium [cytoplasm]
   Genes: (BMWSH_1693 or BMWSH_4522) or (BMWSH_4075 or BMWSH_4892)

65. FE3+ transport (RxnBME0929)
   Fe3+(e) [extracellular] → Fe3+ [cytoplasm]
   Genes: BMWSH_0248

66. FE2+ transport (RxnBME0930)
   Fe2+(e) [extracellular] ⇌ Fe2+ [cytoplasm]
   Genes: BMWSH_1631 or BMWSH_1632 or BMWSH_4345

67. transport Mercury (RxnBME0936)
   Mercury (+2) [extracellular] ⇌ Mercury (+2) [cytoplasm]

68. transport arsenite (RxnBME0937)
   arsenite [extracellular] ⇌ arsenite [cytoplasm]
   Genes: BMWSH_3331 or BMWSH_3475 or BMWSH_4174

69. transport Arsenate (RxnBME0938)
   Arsenate [extracellular] ⇌ Arsenate [cytoplasm]
   Genes: BMWSH_3331 or BMWSH_3475 or BMWSH_4174

70. transport nitrogen (RxnBME0940)
   nitrogen [extracellular] ⇌ nitrogen [cytoplasm]

71. phosphate ABC transporter permease protein (RxnBME0941)
   H+ [cytoplasm] + Diphosphate [cytoplasm] ⇌ H+(e) [extracellular] + Diphosphate(e) [extracellular]
   Genes: BMWSH_0543

72. chromate transport out via proton antiport (RxnBME0924)
   H+(e) [extracellular] + chromate [cytoplasm] → H+ [cytoplasm] + chromate(e) [extracellular]
   Genes: BMWSH_2176 or BMWSH_2177

73. Cadmium, cobalt and zinc/H(+)-K(+) antiporter (RxnBME0925)
   H+(e) [extracellular] + Zinc [cytoplasm] + Potassium(e) [extracellular] → H+ [cytoplasm] + Zinc(e) [extracellular] + Potassium [cytoplasm]
   Genes: BMWSH_4851

74. potassium transport out via proton antiport (RxnBME0934)
   H+(e) [extracellular] + Potassium [cytoplasm] → H+ [cytoplasm] + Potassium(e) [extracellular]
   Genes: (BMWSH_1321 or (BMWSH_1321 or BMWSH_3890) or BMWSH_4005) or (BMWSH_2152 or BMWSH_2153 or BMWSH_2154) or BMWSH_2367

75. K+-transporting ATPase (RxnBME0895)
   H2O [cytoplasm] + ATP [cytoplasm] + Potassium(e) [extracellular] → H+ [cytoplasm] + ADP [cytoplasm] + Orthophosphate [cytoplasm] + Potassium [cytoplasm]
   Genes: BMWSH_2152 or BMWSH_2153 or BMWSH_2154

76. Potassium uptake (RxnBME0935)
   Potassium(e) [extracellular] ⇌ Potassium [cytoplasm]
   Genes: BMWSH_0338

77. Cadmium, cobalt and zinc/H(+)-K(+) antiporter (RxnBME0926)
   H+(e) [extracellular] + Co2+ [cytoplasm] + Potassium(e) [extracellular] → H+ [cytoplasm] + Potassium [cytoplasm] + Co2+(e) [extracellular]
   Genes: BMWSH_4851

78. cobalt transport in/out via permease (no H+) (RxnBME0927)
   Co2+(e) [extracellular] ⇌ Co2+ [cytoplasm]
   Genes: BMWSH_1693 or BMWSH_4075 or BMWSH_4892

79. Cadmium, cobalt and zinc/H(+)-K(+) antiporter (RxnBME0931)
   H+(e) [extracellular] + Potassium(e) [extracellular] + Cd2+|Cadmium [cytoplasm] → H+ [cytoplasm] + Potassium [cytoplasm] + Cd2+|Cadmium [extracellular]
   Genes: BMWSH_4851

80. Zinc-ABC transport (RxnBME0893)
   H2O [cytoplasm] + ATP [cytoplasm] + Zinc(e) [extracellular] → H+ [cytoplasm] + ADP [cytoplasm] + Orthophosphate [cytoplasm] + Zinc [cytoplasm]
   Genes: BMWSH_0710 and BMWSH_0709 and BMWSH_0370

81. calcium transport in/out via proton antiporter (RxnBME0932)
   H+(e) [extracellular] + Calcium [cytoplasm] ⇌ H+ [cytoplasm] + Calcium(e) [extracellular]
   Genes: BMWSH_3537 or BMWSH_4845

82. Proton sodium antiport (RxnBME0933)
   H+ [cytoplasm] + Sodium(e) [extracellular] ⇌ H+(e) [extracellular] + Sodium [cytoplasm]
   Genes: BMWSH_3017 or BMWSH_3017

83. manganese transport in via proton symport (RxnBME0939)
   H+(e) [extracellular] + manganese [extracellular] → H+ [cytoplasm] + manganese [cytoplasm]
   Genes: BMWSH_2683

84. phosphate transporter (RxnBME0942)
   H+ [cytoplasm] + Orthophosphate [cytoplasm] ⇌ H+(e) [extracellular] + Orthophosphate(e) [extracellular]
   Genes: BMWSH_0543

85. nitrite transporter (RxnBME0943)
   H+(e) [extracellular] + Nitrite(e) [extracellular] → H+ [cytoplasm] + Nitrite [cytoplasm]
   Genes: BMWSH_4086

86. nitrate transport in via proton symport (RxnBME0944)
   H+(e) [extracellular] + Nitrate(e) [extracellular] → H+ [cytoplasm] + Nitrate [cytoplasm]
   Genes: BMWSH_4470

87. sulfate transport in via proton symport (RxnBME0945)
   H+(e) [extracellular] + Sulfate(e) [extracellular] → H+ [cytoplasm] + Sulfate [cytoplasm]
   Genes: BMWSH_0342 or (BMWSH_1201 or BMWSH_1765 or BMWSH_2610)

88. formate transporter (RxnBME0946)
   H+(e) [extracellular] + Formate(e) [extracellular] ⇌ H+ [cytoplasm] + Formate [cytoplasm]
   Genes: BMWSH_2741

89. L-lactate permease (RxnBME0947)
   H+(e) [extracellular] + L-Lactate(e) [extracellular] → H+ [cytoplasm] + L-Lactate [cytoplasm]
   Genes: BMWSH_4713 or BMWSH_2311

90. malate-H+/Na+-lactate antiporter (RxnBME0983)
   L-Lactate [cytoplasm] + 2 H+(e) [extracellular] + Sodium [cytoplasm] + (S)-Malate(e) [extracellular] ⇌ 2 H+ [cytoplasm] + (S)-Malate [cytoplasm] + Sodium(e) [extracellular] + L-Lactate(e) [extracellular]
   Genes: BMWSH_3227